Cardiolipin Biosynthesis CL(i-13:0/i-12:0/i-18:0/a-13:0)[rac] (SMP0431995)

Organism: Mus musculus
Category: Metabolite Pathway / Metabolic

Reactions among these elements:
1. Dihydroxyacetone phosphate + NADH => Glycerol 3-phosphate + NAD; catalyst: Glycerol-3-phosphate dehydrogenase [NAD(+)], cytoplasmic (Gpd1)
2. Isotridecanoyl-CoA + Glycerol 3-phosphate => Coenzyme A + LysoPA(i-13:0/0:0); catalyst: Glycerol-3-phosphate acyltransferase
3. LysoPA(i-13:0/0:0) + Isododecanoyl-CoA => PA(i-13:0/i-12:0) + Coenzyme A; catalyst: 1-Acyl-sn-glycerol-3-phosphate acyltransferase epsilon
4. Cytidine triphosphate + PA(i-13:0/i-12:0) => Pyrophosphate + CDP-DG(i-13:0/i-12:0); catalyst: Phosphatidate cytidylyltransferase 2
5. CDP-DG(i-13:0/i-12:0) + Glycerol 3-phosphate => PGP(i-13:0/i-12:0) + Cytidine monophosphate; catalyst: CDP-diacylglycerol--glycerol-3-phosphate 3-phosphatidyltransferase, mitochondrial

Proteins:
Glycerol-3-phosphate dehydrogenase [NAD(+)], cytoplasmic (Gpd1, P13707); Glycerol-3-phosphate dehydrogenase [NAD(+)], cytoplasmic (Gpd1, Q5DTS5); 1-Acyl-sn-glycerol-3-phosphate acyltransferase epsilon (Agpat5, Q9D1E8); 1-acyl-sn-glycerol-3-phosphate acyltransferase epsilon (Agpat5, Q8CGN6); Phosphatidate cytidylyltransferase 2 (Cds2, Q99L43); Phosphatidate cytidylyltransferase 2 (Cds2, Q6NSU1); CDP-diacylglycerol--glycerol-3-phosphate 3-phosphatidyltransferase, mitochondrial (Pgs1, Q8BHF7); CDP-diacylglycerol--glycerol-3-phosphate 3-phosphatidyltransferase, mitochondrial (Pgs1, Q8R4R7); Phosphatidylglycerophosphatase and protein-tyrosine phosphatase 1 (Ptpmt1, Q66GT5); Phosphatidylglycerophosphatase and protein-tyrosine phosphatase 1 (Ptpmt1, Q9D622); Glycerol-3-phosphate acyltransferase; Cardiolipin synthase

Genes in the diagram:
Gpam, Crls1

Metabolites:
CDP-DG(i-13:0/i-12:0); CDP-DG(i-18:0/a-13:0); Coenzyme A; Cytidine monophosphate; Cytidine triphosphate; Dihydroxyacetone phosphate; Glycerol 3-phosphate; Hydrogen Ion; Isododecanoyl-CoA; Isotridecanoyl-CoA; LysoPA(i-13:0/0:0); NAD; NADH; PA(i-13:0/i-12:0); PG(16:0/16:0); PGP(i-13:0/i-12:0); Phosphate; Pyrophosphate; Water

Summary:
Cardiolipin (CL) is an important component of the inner mitochondrial membrane where it constitutes about 20% of the total lipid composition. It is essential for the optimal function of numerous enzymes that are involved in mitochondrial energy metabolism (Wikipedia). Cardiolipin biosynthesis occurs mainly in the mitochondria, but there also exists an alternative synthesis route for CDP-diacylglycerol that takes place in the endoplasmic reticulum. This second route may supplement this pathway. All membrane-localized enzymes are coloured dark green in the image. First, dihydroxyacetone phosphate (or glycerone phosphate) from glycolysis is used by the cytosolic enzyme glycerol-3-phosphate dehydrogenase [NAD(+)] to synthesize sn-glycerol 3-phosphate. Second, the mitochondrial outer membrane enzyme glycerol-3-phosphate acyltransferase esterifies an acyl-group to the sn-1 position of sn-glycerol 3-phosphate to form 1-acyl-sn-glycerol 3-phosphate (lysophosphatidic acid or LPA). Third, the enzyme 1-acyl-sn-glycerol-3-phosphate acyltransferase converts LPA into phosphatidic acid (PA or 1,2-diacyl-sn-glycerol 3-phosphate) by esterifying an acyl-group to the sn-2 position of the glycerol backbone. PA is then transferred to the inner mitochondrial membrane to continue cardiolipin synthesis. Fourth, magnesium-dependent phosphatidate cytidylyltransferase catalyzes the conversion of PA into CDP-diacylglycerol. Fifth, CDP-diacylglycerol--glycerol-3-phosphate 3-phosphatidyltransferase synthesizes phosphatidylglycerophosphate (PGP). Sixth, phosphatidylglycerophosphatase and protein-tyrosine phosphatase dephosphorylates PGP to form phosphatidylglycerol (PG). Last, cardiolipin synthase catalyzes the synthesis of cardiolipin by transferring a phosphatidyl group from a second CDP-diacylglycerol to PG. It requires a divalent metal cation cofactor.

References:
PMID 3027100, PMID 3755721, PMID 3015943, PMID 1721057, PMID 16682971, PMID 16141072